One subsystem of blankName (saracardoso/Metabolic_Models), a genome-scale metabolic model of Homo sapiens: 40 reactions and 39 genes.

reaction | equation | compartment | EC | gene rule | PMID
MAR03877 | H2O + SAH => adenosine + homocysteine | cytosol | 3.3.1.1 | AHCY or AHCYL2 or AHCYL1 | 8093102
MAR03879 | homocysteine + serine => H2O + L-cystathionine | cytosol | 4.2.1.22 | CBS | 681363
MAR03881 | H2O + L-cystathionine => 2-oxobutyrate + cysteine + H+ + NH3 | cytosol | 4.4.1.1 | CTH | 10212249, 629532 Closed in the default model.
MAR03912 | AKG + cysteine <=> glutamate + mercaptopyruvate | cytosol | 2.6.1.1, 2.6.1.3 | GOT1 or GOT2 | 7426616, 7719646
MAR05391 | 4-methylthio-2-oxobutanoic acid + glutamate => AKG + methionine | cytosol | 2.6.1.5 | TAT | - Closed in the default model.
MAR08066 | 3-sulfopyruvate + glutamate <=> AKG + L-cysteate | cytosol | 2.6.1.1, 2.6.1.3 | GOT1 or GOT2 | -
MAR03875 | ATP + H2O + methionine => Pi + PPi + SAM | cytosol | 2.5.1.6 | MAT2B or MAT1A or MAT2A | 7213623
MAR05390 | H2O + methionine + O2 => 4-methylthio-2-oxobutanoic acid + H+ + H2O2 + NH3 | cytosol | 1.4.3.2 | IL4I1 | -
Methionine Transaminase | methionine + pyruvate => alanine + 4-Methyl-Thio-Oxo-Butyrate | cytosol | 3.1.1.3 | - | 1770796, 3689352, 7848263, 619045 Closed in the default model.
Methionine Decarboxylase | H+ + 4-Methyl-Thio-Oxo-Butyrate => CO2 + 3-Methyl-Thio-Propionate | cytosol | 3.1.1.3 | - | 100496, 619045 Closed in the default model.
MAR03928 | H+ + mercaptopyruvate + sulfite => H2S2O3 + pyruvate | cytosol | 2.8.1.2 | MPST or TST | 1953758, 851908 Closed in the default model.
MAR06515 | mercaptopyruvate + sulfite => pyruvate + thiosulfate | cytosol | 2.8.1.2 | MPST or TST | -
MAR06518 | hydrogen-cyanide + mercaptopyruvate => H+ + pyruvate + thiocyanate | cytosol | 2.8.1.2 | MPST or TST | -
MAR06519 | 3-mercaptolactate + NAD+ <=> H+ + mercaptopyruvate + NADH | cytosol | 1.1.1.27 | LDHB or UEVLD or LDHC or LDHAL6A or LDHAL6B | -
MAR03996 | cystine + H+ + NADH <=> 2 cysteine + NAD+ | cytosol | 1.8.1.6 | - | -
MAR04302 | cysteine + H2O => 2 H+ + H2S + NH3 + pyruvate | cytosol | 4.4.1.1, 4.4.1.8 | CTH | 10212249, 629532
MAR04323 | H+ + H2S + serine => cysteine + H2O | cytosol | 4.2.1.22 | CBS | 681363 Closed in the default model.
MAR08685 | 3-mercaptolactate + cysteine + NAD+ => 3-mercaptolactate-cysteine-disulfide + H+ + NADH | cytosol | - | - | -
L-Cysteine L-Homocysteine-Lyase (Deaminating) | cysteine + H2O => H+ + H2S + NH4+ + pyruvate | cytosol | 4.4.1.1 | CTH | 10212249, 629532 Closed in the default model.
Formation of Sulfocysteine | cysteine + H+ + sulfite => S-Sulfo-L-Cysteine | cytosol | - | - | 2621485 Closed in the default model.
MAR03917 | 5-methyl-THF + homocysteine => H+ + methionine + THF | cytosol | 2.1.1.13 | MTR | 7961628, 9013615 Closed in the default model.
MAR03920 | H2O + homocysteine-thiolactone <=> H+ + homocysteine | cytosol | 3.1.1.2 | PON1 or PON3 or PON2 | 12234471, 11226414
Formation of Homocystine | 2 GSH + L-Homocystine <=> GSSG + 2 homocysteine | cytosol | - | - | 6808450, 24302617
MAR03919 | H2O + N-acetylmethionine => acetate + methionine | cytosol | 3.5.1.14 | ABHD14A-ACY1 or ACY1 | 9518469 Closed in the default model.
MAR03995 | cystine + H+ + NADPH => 2 cysteine + NADP+ | cytosol | 1.8.1.9 | ATG9B or TXNRD2 or TXNRD3 or TXNRD1 | 18042542 Closed in the default model.
MAR05381 | PAPS + thioredoxin => 2 H+ + oxidized thioredoxin + PAP + sulfite | cytosol | - | SULT1A3 | -
MAR05385 | methylthioribose-1p => S-methyl-5-thio-D-ribulose-1-phosphate | cytosol | 5.3.1.23 | MRI1 | -
MAR05386 | S-methyl-5-thio-D-ribulose-1-phosphate => 2,3-diketo-5-methylthiopentyl-1-phosphate + H2O | cytosol | 4.2.1.109 | APIP | -
Acireductone Synthase | 2,3-diketo-5-methylthiopentyl-1-phosphate + H2O => 1,2-dihydroxy-5-(methylthio)pent-1-en-3-one + Pi | cytosol | 3.1.3.77 | ENOPH1 | 21749716
Acireductone Dixoygenase 1 | 1,2-dihydroxy-5-(methylthio)pent-1-en-3-one + O2 => 4-methylthio-2-oxobutanoic acid + formate + 2 H+ | cytosol | 1.13.11.54 | ADI1 | 21749716
MAR05418 | CoA + H+ + N-acetylmethionine => acetyl-CoA + methionine | mitochondria | 2.3.1.1 | NAGS | 12594532, 12459178 Closed in the default model.
MAR05419 | CoA + H+ + N-acetyl-L-cysteine <=> acetyl-CoA + cysteine | mitochondria | 2.3.1.1 | NAGS | 8898873, 7126172
MAR06520 | hydrogen-cyanide + thiosulfate => H+ + sulfite + thiocyanate | mitochondria | 2.8.1.1 | MPST or TST | 1953758, 9070219 Closed in the default model.
MAR04189 | H2O + O2 + sulfite => H2O2 + sulfate | mitochondria | 1.8.3.1 | SUOX | 12763039, 16475804, 17459792 Closed in the default model.
MAR08062 | dehydroalanine + NADPH + PAPS => L-cysteate + NADP+ + PAP | cytosol | - | SULT1A3 | -
MAR08068 | (S)-3-sulfolactate + NAD+ <=> 3-sulfopyruvate + H+ + NADH | cytosol | 1.1.1.37 | MDH1 or MDH1B | -
MAR08069 | (S)-3-sulfolactate + NAD+ <=> 3-sulfopyruvate + H+ + NADH | mitochondria | 1.1.1.37 | MDH2 | -
MAR08067 | 3-sulfopyruvate + glutamate <=> AKG + L-cysteate | mitochondria | 2.6.1.1, 2.6.1.3 | GOT2 | -
MAR08682 | cystine + 2 GSH => 2 cysteine + GSSG | cytosol | - | - | - Closed in the default model.
Hypotaurine Oxidase, Extracellular | O2 + 2 hypotaurine => 2 taurine | extracellular | - | - | - Closed in the default model.

Subsystem: Cysteine and methionine metabolism